Biopterin metabolism in Homo sapiens
Subsystem of MDMAMB_231 (SysBioChalmers/EnzymeConstrained_humanModels), a genome-scale metabolic model of Homo sapiens. It holds 25 reactions and 7 genes.

1. HMR_4160, EC 3.5.4.16
   GTP + H2O → 6-[(1S,2R)-1,2-dihydroxy-3-triphosphooxypropyl]-7,8-dihydropterin + formate + H+  (cytosol)
   Genes: GCH1
   Evidence: PMID 10727395

2. HMR_4163, EC 4.2.3.12
   6-[(1S,2R)-1,2-dihydroxy-3-triphosphooxypropyl]-7,8-dihydropterin → 6-pyruvoyltetrahydropterin + triphosphate  (cytosol)
   Genes: PTS
   Evidence: PMID 7493990

3. HMR_4165, EC 1.1.1.153
   6-pyruvoyltetrahydropterin + 2 H+ + 2 NADPH ⇌ 2 NADP+ + tetrahydrobiopterin  (cytosol)
   Genes: SPR

4. HMR_4523, EC 1.5.1.34
   dihydrobiopterin + H+ + NADPH ⇌ NADP+ + tetrahydrobiopterin  (cytosol)
   Genes: QDPR
   Evidence: PMID 7317032

5. HMR_4166, EC 1.1.1.153, 1.1.1.220
   6-pyruvoyltetrahydropterin + H+ + NADPH → 6-lactoyl-5,6,7,8-tetrahydropterin + NADP+  (cytosol)
   Genes: SPR
   Evidence: PMID 1883349, 2511841

6. HMR_4167, EC 1.1.1.153
   6-lactoyl-5,6,7,8-tetrahydropterin + H+ + NADPH → NADP+ + tetrahydrobiopterin  (cytosol)
   Genes: SPR
   Evidence: PMID 1883349

7. 2-Amino-4-Hydroxy-6- (Erythro-1, 2, 3-Trihydroxypropyl) Dihydropteridine Triphosphate Phosphohydrolase (Alkaline Optimum) (HMR_4816), EC 3.1.3.1
   6-[(1S,2R)-1,2-dihydroxy-3-triphosphooxypropyl]-7,8-dihydropterin + 3 H2O → dihydroneopterin + 2 H+ + 3 Pi  (cytosol)
   Genes: ALPP
   Evidence: PMID 1730777

8. HMR_4817, EC 3.5.4.16
   2,5-diamino-6-(5-triphosphoryl-3,4-trihydroxy-2-oxopentyl)-amino-4-oxopyrimidine ⇌ 6-[(1S,2R)-1,2-dihydroxy-3-triphosphooxypropyl]-7,8-dihydropterin + H2O  (cytosol)
   Genes: GCH1
   Evidence: PMID 10727395

9. HMR_4833, EC 3.5.4.16
   2,5-diaminopyrimidine nucleoside triphosphate + formate + H+ ⇌ formamidopyrimidine nucleoside triphosphate + H2O  (cytosol)
   Genes: GCH1
   Evidence: PMID 10727395

10. HMR_4162, EC 3.5.4.16
   GTP + H2O → 6-[(1S,2R)-1,2-dihydroxy-3-triphosphooxypropyl]-7,8-dihydropterin + formate + H+  (nucleus)
   Genes: GCH1
   Evidence: PMID 10727395

11. HMR_4818, EC 3.5.4.16
   2,5-diamino-6-(5-triphosphoryl-3,4-trihydroxy-2-oxopentyl)-amino-4-oxopyrimidine ⇌ 6-[(1S,2R)-1,2-dihydroxy-3-triphosphooxypropyl]-7,8-dihydropterin + H2O  (nucleus)
   Genes: GCH1
   Evidence: PMID 10727395

12. HMR_8738, EC 4.2.3.12
   6-[(1S,2R)-1,2-dihydroxy-3-triphosphooxypropyl]-7,8-dihydropterin → 6-pyruvoyltetrahydropterin + triphosphate  (nucleus)
   Genes: PTS

13. HMR_8739, EC 1.1.1.153
   6-pyruvoyltetrahydropterin + 2 H+ + 2 NADPH → 2 NADP+ + tetrahydrobiopterin  (nucleus)
   Genes: SPR

14. HMR_4834, EC 3.5.4.16
   2,5-diaminopyrimidine nucleoside triphosphate + formate + H+ ⇌ formamidopyrimidine nucleoside triphosphate + H2O  (nucleus)
   Genes: GCH1
   Evidence: PMID 10727395

15. HMR_4169, EC 3.5.4.16
   GTP + H2O → formamidopyrimidine nucleoside triphosphate  (cytosol)
   Genes: GCH1
   Evidence: PMID 10727395

16. HMR_4170, EC 3.5.4.16
   GTP + H2O → formamidopyrimidine nucleoside triphosphate  (nucleus)
   Genes: GCH1
   Evidence: PMID 10727395

17. HMR_4539, EC 4.2.1.96
   4alpha-hydroxytetrahydrobiopterin ⇌ H2O + O2-4a-cyclic-tetrahydrobiopterin  (cytosol)
   Genes: PCBD2 or PCBD1
   Evidence: PMID 10727395, 8921004

18. HMR_4541, EC 4.2.1.96
   O2-4a-cyclic-tetrahydrobiopterin ⇌ quinonoid dihydrobiopterin  (cytosol)
   Genes: PCBD2 or PCBD1

19. HMR_4543, EC 4.2.1.96
   4alpha-hydroxytetrahydrobiopterin ⇌ H2O + quinonoid dihydrobiopterin  (cytosol)
   Genes: PCBD2 or PCBD1
   Evidence: PMID 1988938, 1355046, 10727395

20. HMR_4540, EC 4.2.1.96
   4alpha-hydroxytetrahydrobiopterin ⇌ H2O + O2-4a-cyclic-tetrahydrobiopterin  (nucleus)
   Genes: PCBD2 or PCBD1
   Evidence: PMID 10727395, 8921004

21. HMR_4542, EC 4.2.1.96
   O2-4a-cyclic-tetrahydrobiopterin ⇌ quinonoid dihydrobiopterin  (nucleus)
   Genes: PCBD2 or PCBD1
   Evidence: PMID 8921004

22. HMR_4544, EC 4.2.1.96
   4alpha-hydroxytetrahydrobiopterin ⇌ H2O + quinonoid dihydrobiopterin  (nucleus)
   Genes: PCBD2 or PCBD1
   Evidence: PMID 1988938, 1355046, 10727395

23. HMR_4835, EC 3.5.4.16
   2,5-diamino-6-(5-triphosphoryl-3,4-trihydroxy-2-oxopentyl)-amino-4-oxopyrimidine ⇌ 2,5-diaminopyrimidine nucleoside triphosphate  (cytosol)
   Genes: GCH1
   Evidence: PMID 10727395

24. HMR_4836, EC 3.5.4.16
   2,5-diamino-6-(5-triphosphoryl-3,4-trihydroxy-2-oxopentyl)-amino-4-oxopyrimidine ⇌ 2,5-diaminopyrimidine nucleoside triphosphate  (nucleus)
   Genes: GCH1
   Evidence: PMID 10727395

25. HMR_8538, EC 4.2.1.96
   4alpha-hydroxytetrahydrobiopterin → dihydrobiopterin + H2O  (cytosol)
   Genes: PCBD2 or PCBD1

Genes: GCH1, PTS, SPR, QDPR, PCBD2, PCBD1, ALPP